One subsystem of iCre1355_hetero (FarukEfe/McMasterU-iGEM-2025-Modelling), a genome-scale metabolic model of Chlamydomonas reinhardtii: 3 reactions (part 1 of 2).

reaction | equation | compartment | EC | gene rule | PMID
Biomass (photoautotrophic) updated | 92.4316 ATP [cytosol] + 92.4 H2O [cytosol] + 0.866035 L-Alanyl-tRNA(Ala) [cytosol] + 0.47517 L-Arginyl-tRNA(Arg) [cytosol] + 0.214593 L-Asparaginyl-tRNA(Asn) [cytosol] + 0.214593 L-Aspartyl-tRNA(Asp) [cytosol] + 0.00766402 L-Cysteinyl-tRNA(Cys) [cytosol] + 0.256745 L-Glutaminyl-tRNA(Gln) [cytosol] + 0.256745 L-Glutamyl-tRNA(Glu) [cytosol] + 0.325721 Glycyl-tRNA(Gly) [cytosol] + 0.00383201 L-Histidyl-tRNA(His) [cytosol] + 0.103464 L-Isoleucyl-tRNA(Ile) [cytosol] + 0.260577 L-Leucyl-tRNA(Leu) [cytosol] + 0.0574802 L-Lysine-tRNA (Lys) [cytosol] + 0.00766402 L-Methionyl-tRNA (Met) [cytosol] + 0.107296 L-Phenylalanyl-tRNA(Phe) [cytosol] + 0.149448 L-Prolyl-tRNA(Pro) [cytosol] + 0.0651442 L-Seryl-tRNA(Ser) [cytosol] + 0.260577 L-Threonyl-tRNA(Thr) [cytosol] + 0.00383201 L-Tryptophanyl-tRNA(Trp) [cytosol] + 0.00383201 L-Tyrosyl-tRNA(Tyr) [cytosol] + 0.187769 L-Valyl-tRNA(Val) [cytosol] + 0.00122008 dATP [cytosol] + 0.00217815 dCTP [cytosol] + 0.00217662 dGTP [cytosol] + 0.00122093 dTTP [cytosol] + 0.0563843 CTP [cytosol] + 0.0563447 GTP [cytosol] + 0.0316053 UTP [cytosol] + 0.00320396 starch n=300 repeat units (80 repeat units amylose, 220 repeat units amylopectin, corresponds to maize starch) [chloroplast] + 0.164181 D-Mannose [cytosol] + 0.262071 L-Arabinose [cytosol] + 0.348498 D-Galactose [cytosol] + 0.0284491 Monogalactosyldiacylglycerol (1-(9Z,12Z,15Z)-octadecatrienoyl,2-(4Z,7Z,10Z,13Z)-hexadecatetraenoyl, 18:3(9Z,12Z,15Z)/16:4(4Z,7Z,10Z,13Z)) [chloroplast] + 0.00324254 Monogalactosyldiacylglycerol (1-(9Z,12Z,15Z)-octadecatrienoyl,2-(7Z,10Z,13Z)-hexadecatrienoyl, 18:3(9Z,12Z,15Z)/16:3(7Z,10Z,13Z)) [chloroplast] + 0.00324254 Monogalactosyldiacylglycerol (1-(9Z,12Z,15Z)-octadecatrienoyl,2-(4Z,7Z,10Z)-hexadecatrienoyl, 18:3(9Z,12Z,15Z)/16:3(4Z,7Z,10Z)) [chloroplast] + 0.00324254 Monogalactosyldiacylglycerol (1-(9Z,12Z)-octadecadienoyl,2-(4Z,7Z,10Z,13Z)-hexadecatetraenoyl, 18:2(9Z,12Z)/16:4(4Z,7Z,10Z,13Z)) [chloroplast] + 0.000404224 Monogalactosyldiacylglycerol (1-(9Z,12Z)-octadecadienoyl,2-(7Z,10Z,13Z)-hexadecatrienoyl, 18:2(9Z,12Z)/16:3(7Z,10Z,13Z)) [chloroplast] + 0.000404224 Monogalactosyldiacylglycerol (1-(9Z,12Z)-octadecadienoyl,2-(4Z,7Z,10Z)-hexadecatrienoyl, 18:2(9Z,12Z)/16:3(4Z,7Z,10Z)) [chloroplast] + 0.00040423 Monogalactosyldiacylglycerol (1-(9Z,12Z,15Z)-octadecatrienoyl,2-(7Z,10Z)-hexadecadienoyl, 18:3(9Z,12Z,15Z)/16:2(7Z,10Z)) [chloroplast] + 0.000403142 Monogalactosyldiacylglycerol (1-(9Z,12Z)-octadecadienoyl,2-(7Z,10Z)-hexadecadienoyl, 18:2(9Z,12Z)/16:2(7Z,10Z)) [chloroplast] + 0.00020103 Monogalactosyldiacylglycerol (1-(9Z,12Z)-octadecadienoyl,2-(7Z)-hexadecenoyl, 18:2(9Z,12Z)/16:1(7Z)) [chloroplast] + 0.00020103 Monogalactosyldiacylglycerol (1-(9Z,12Z)-octadecadienoyl,2-(9Z)-hexadecenoyl, 18:2(9Z,12Z)/16:1(9Z)) [chloroplast] + 0.00020103 Monogalactosyldiacylglycerol (1-(9Z,12Z,15Z)-octadecatrienoyl,2-hexadecanoyl, 18:3(9Z,12Z,15Z)/16:0) [chloroplast] + 0.000200493 Monogalactosyldiacylglycerol (1-(9Z,12Z)-octadecadienoyl,2-hexadecanoyl, 18:2(9Z,12Z)/16:0) [chloroplast] + 0.000269407 Digalactosyldiacylglycerol (1-(9Z,12Z,15Z)-octadecatrienoyl,2-(4Z,7Z,10Z,13Z)-hexadecatetraenoyl, 18:3(9Z,12Z,15Z)/16:4(4Z,7Z,10Z,13Z)) [chloroplast] + 0.000739223 Digalactosyldiacylglycerol (1-(9Z,12Z,15Z)-octadecatrienoyl,2-(7Z,10Z,13Z)-hexadecatrienoyl, 18:3(9Z,12Z,15Z)/16:3(7Z,10Z,13Z)) [chloroplast] + 0.000739223 Digalactosyldiacylglycerol (1-(9Z,12Z,15Z)-octadecatrienoyl,2-(4Z,7Z,10Z)-hexadecatrienoyl, 18:3(9Z,12Z,15Z)/16:3(4Z,7Z,10Z)) [chloroplast] + 0.000536431 Digalactosyldiacylglycerol (1-(9Z,12Z,15Z)-octadecatrienoyl,2-(7Z,10Z)-hexadecadienoyl, 18:3(9Z,12Z,15Z)/16:2(7Z,10Z)) [chloroplast] + 0.000268213 Digalactosyldiacylglycerol (1-(9Z,12Z)-octadecadienoyl,2-(7Z,10Z,13Z)-hexadecatrienoyl, 18:2(9Z,12Z)/16:3(7Z,10Z,13Z)) [chloroplast] + 0.000268213 Digalactosyldiacylglycerol (1-(9Z,12Z)-octadecadienoyl,2-(4Z,7Z,10Z)-hexadecatrienoyl, 18:2(9Z,12Z)/16:3(4Z,7Z,10Z)) [chloroplast] + 0.000535244 Digalactosyldiacylglycerol (1-(9Z,12Z)-octadecadienoyl,2-(7Z,10Z)-hexadecadienoyl, 18:2(9Z,12Z)/16:2(7Z,10Z)) [chloroplast] + 0.000200717 Digalactosyldiacylglycerol (1-(9Z)-octadecenoyl,2-(7Z,10Z,13Z)-hexadecatrienoyl, 18:1(9Z)/16:3(7Z,10Z,13Z)) [chloroplast] + 0.000200717 Digalactosyldiacylglycerol (1-(9Z)-octadecenoyl,2-(4Z,7Z,10Z)-hexadecatrienoyl, 18:1(9Z)/16:3(4Z,7Z,10Z)) [chloroplast] + 0.000400552 Digalactosyldiacylglycerol (1-(9Z)-octadecenoyl,2-(7Z,10Z)-hexadecadienoyl, 18:1(9Z)/16:2(7Z,10Z)) [chloroplast] + 0.00240328 Digalactosyldiacylglycerol (1-(9Z,12Z,15Z)-octadecatrienoyl,2-hexadecanoyl, 18:3(9Z,12Z,15Z)/16:0) [chloroplast] + 0.00030041 Digalactosyldiacylglycerol (1-(9Z,12Z)-octadecadienoyl,2-(7Z)-hexadecenoyl, 18:2(9Z,12Z)/16:1(7Z)) [chloroplast] + 0.00030041 Digalactosyldiacylglycerol (1-(9Z,12Z)-octadecadienoyl,2-(9Z)-hexadecenoyl, 18:2(9Z,12Z)/16:1(9Z)) [chloroplast] + 0.00333054 Digalactosyldiacylglycerol (1-(9Z,12Z)-octadecadienoyl,2-hexadecanoyl, 18:2(9Z,12Z)/16:0) [chloroplast] + 0.000299752 Digalactosyldiacylglycerol (1-(9Z)-octadecenoyl,2-(7Z)-hexadecenoyl, 18:1(9Z)/16:1(7Z)) [chloroplast] + 0.000299752 Digalactosyldiacylglycerol (1-(9Z)-octadecenoyl,2-(9Z)-hexadecenoyl, 18:1(9Z)/16:1(9Z)) [chloroplast] + 0.0017281 Digalactosyldiacylglycerol (1-(9Z)-octadecenoyl,2-hexadecanoyl, 18:1(9Z)/16:0) [chloroplast] + 0.000406767 diacylglyceryl-N,N,N-trimethylhomoserine (18:3(9Z,12Z,15Z)/18:4(5Z,9Z,12Z,15Z)) [cytosol] + 0.00108183 diacylglyceryl-N,N,N-trimethylhomoserine (18:3(9Z,12Z,15Z)/18:3(5Z,9Z,12Z)) [cytosol] + 7.5126e-05 diacylglyceryl-N,N,N-trimethylhomoserine (18:2(9Z,12Z)/18:4(5Z,9Z,12Z,15Z)) [cytosol] + 0.00161842 diacylglyceryl-N,N,N-trimethylhomoserine (18:2(9Z,12Z)/18:3(5Z,9Z,12Z)) [cytosol] + 0.000269737 diacylglyceryl-N,N,N-trimethylhomoserine (18:1(9Z)/18:4(5Z,9Z,12Z,15Z)) [cytosol] + 0.000269737 diacylglyceryl-N,N,N-trimethylhomoserine (18:1(11Z)/18:4(5Z,9Z,12Z,15Z)) [cytosol] + 0.00209495 diacylglyceryl-N,N,N-trimethylhomoserine (16:0/18:4(5Z,9Z,12Z,15Z)) [cytosol] + 0.00040353 diacylglyceryl-N,N,N-trimethylhomoserine (18:2(9Z,12Z)/18:2(9Z,12Z)) [cytosol] + 0.000336279 diacylglyceryl-N,N,N-trimethylhomoserine (18:3(9Z,12Z,15Z)/18:1(9Z)) [cytosol] + 7.45306e-05 diacylglyceryl-N,N,N-trimethylhomoserine (18:2(9Z,12Z)/18:1(9Z)) [cytosol] + 0.000336279 diacylglyceryl-N,N,N-trimethylhomoserine (18:3(9Z,12Z,15Z)/18:1(11Z)) [cytosol] + 7.45306e-05 diacylglyceryl-N,N,N-trimethylhomoserine (18:2(9Z,12Z)/18:1(11Z)) [cytosol] + 0.000403535 diacylglyceryl-N,N,N-trimethylhomoserine (18:1(9Z)/18:3(5Z,9Z,12Z)) [cytosol] + 0.000403535 diacylglyceryl-N,N,N-trimethylhomoserine (18:1(11Z)/18:3(5Z,9Z,12Z)) [cytosol] + 0.00389987 diacylglyceryl-N,N,N-trimethylhomoserine (16:0/18:3(5Z,9Z,12Z)) [cytosol] + 0.000201233 diacylglyceryl-N,N,N-trimethylhomoserine (18:1(9Z)/18:2(9Z,12Z)) [cytosol] + 0.000201233 diacylglyceryl-N,N,N-trimethylhomoserine (18:1(11Z)/18:2(9Z,12Z)) [cytosol] + 7.43346e-05 diacylglyceryl-N,N,N-trimethylhomoserine (18:1(9Z)/18:1(9Z)) [cytosol] + 7.43346e-05 diacylglyceryl-N,N,N-trimethylhomoserine (18:1(9Z)/18:1(11Z)) [cytosol] + 7.43346e-05 diacylglyceryl-N,N,N-trimethylhomoserine (18:1(11Z)/18:1(9Z)) [cytosol] + 7.43346e-05 diacylglyceryl-N,N,N-trimethylhomoserine (18:1(11Z)/18:1(11Z)) [cytosol] + 0.00111119 diacylglyceryl-N,N,N-trimethylhomoserine (16:0/18:2(9Z,12Z)) [cytosol] + 7.6956e-05 diacylglyceryl-N,N,N-trimethylhomoserine (16:0/18:1(9Z)) [cytosol] + 7.6956e-05 diacylglyceryl-N,N,N-trimethylhomoserine (16:0/18:1(11Z)) [cytosol] + 0.000776961 Sulfoquinovosyldiacylglycerol (1-(9Z,12Z,15Z)-octadecatrienoyl,2-hexadecanoyl, 18:3(9Z,12Z,15Z)/16:0) [chloroplast] + 0.000726603 Sulfoquinovosyldiacylglycerol (1-(9Z,12Z)-octadecadienoyl,2-hexadecanoyl, 18:2(9Z,12Z)/16:0) [chloroplast] + 0.000483215 Sulfoquinovosyldiacylglycerol (1-(9Z)-octadecenoyl,2-hexadecanoyl, 18:1(9Z)/16:0) [chloroplast] + 0.000483215 Sulfoquinovosyldiacylglycerol (1-(11Z)-octadecenoyl,2-hexadecanoyl, 18:1(11Z)/16:0) [chloroplast] + 0.00244536 Sulfoquinovosyldiacylglycerol (dihexadecanoyl, n-C16:0) [chloroplast] + 0.00118279 2'-O-all-cis-5,9,12-octadecatrienoyl-sulfoquinovosyldiacylglycerol (2'-18:3(5,9,12)/18:1(9Z)/16:0) [cytosol] + 0.00118279 2'-O-all-cis-5,9,12-octadecatrienoyl-sulfoquinovosyldiacylglycerol (2'-18:3(5,9,12)/18:1(11Z)/16:0) [cytosol] + 0.001185 2'-O-all-cis-5,9,12-octadecatrienoyl-sulfoquinovosyldiacylglycerol (2'-18:3(5,9,12)/18:2(9Z,12Z)/16:0) [cytosol] + 0.00118722 2'-O-all-cis-5,9,12-octadecatrienoyl-sulfoquinovosyldiacylglycerol (2'-18:3(5,9,12)/18:3(9Z,12Z,15Z)/16:0) [cytosol] + 0.001185 2'-O-all-cis-5,9,12,15-octadecatetraenoyl-sulfoquinovosyldiacylglycerol (2'-18:4(5,9,12,15)/18:1(9Z)/16:0) [cytosol] + 0.001185 2'-O-all-cis-5,9,12,15-octadecatetraenoyl-sulfoquinovosyldiacylglycerol (2'-18:4(5,9,12,15)/18:1(11Z)/16:0) [cytosol] + 0.00118721 2'-O-all-cis-5,9,12,15-octadecatetraenoyl-sulfoquinovosyldiacylglycerol (2'-18:4(5,9,12,15)/18:2(9Z,12Z)/16:0) [cytosol] + 0.00118944 2'-O-all-cis-5,9,12,15-octadecatetraenoyl-sulfoquinovosyldiacylglycerol (2'-18:4(5,9,12,15)/18:3(9Z,12Z,15Z)/16:0) [cytosol] + 0.00123218 Phosphatidylglycerol (1-(9Z,12Z,15Z)-octadecatrienoyl,2-(3E)-hexadecenoyl, 18:3(9Z,12Z,15Z)/16:1(3E)) [chloroplast] + 0.000737304 Phosphatidylglycerol (1-(9Z,12Z,15Z)-octadecatrienoyl,2-hexadecanoyl, 18:3(9Z,12Z,15Z)/16:0) [chloroplast] + 0.00335883 Phosphatidylglycerol (1-(9Z,12Z)-octadecadienoyl,2-(3E)-hexadecenoyl, 18:2(9Z,12Z)/16:1(3E)) [chloroplast] + 0.00073531 Phosphatidylglycerol (1-(9Z,12Z)-octadecadienoyl,2-hexadecanoyl, 18:2(9Z,12Z)/16:0) [chloroplast] + 0.000449362 Phosphatidylglycerol (1-(9Z)-octadecenoyl,2-(3E)-hexadecenoyl, 18:1(9Z)/16:1(3E)) [chloroplast] + 0.000449362 Phosphatidylglycerol (1-(11Z)-octadecenoyl,2-(3E)-hexadecenoyl, 18:1(11Z)/16:1(3E)) [chloroplast] + 0.000611114 Phosphatidylglycerol (1-(9Z)-octadecenoyl,2-hexadecanoyl, 18:1(9Z)/16:0) [chloroplast] + 0.000611114 Phosphatidylglycerol (1-(11Z)-octadecenoyl,2-hexadecanoyl, 18:1(11Z)/16:0) [chloroplast] + 0.000196544 phosphatidylethanolamine (18:2(9Z,12Z)/18:3(5Z,9Z,12Z)) [cytosol] + 3.85379e-06 phosphatidylethanolamine (18:1(9Z)/18:4(5Z,9Z,12Z,15Z)) [cytosol] + 9.41615e-05 phosphatidylethanolamine (18:1(9Z)/18:3(5Z,9Z,12Z)) [cytosol] + 0.000127175 phosphatidylethanolamine (18:1(11Z)/18:4(5Z,9Z,12Z,15Z)) [cytosol] + 0.00310733 phosphatidylethanolamine (18:1(11Z)/18:3(5Z,9Z,12Z)) [cytosol] + 0.000653357 phosphatidylethanolamine (18:0/18:4(5Z,9Z,12Z,15Z)) [cytosol] + 0.00234571 phosphatidylethanolamine (18:0/18:3(5Z,9Z,12Z)) [cytosol] + 0.00191944 1-Phosphatidyl-D-myo-inositol (1-(11Z)-octadecenoyl,2-hexadecanoyl, 18:1(11Z)/16:0) [cytosol] + 0.000258387 1-Phosphatidyl-D-myo-inositol (1-(9Z)-octadecenoyl,2-hexadecanoyl, 18:1(9Z)/16:0) [cytosol] + 0.00132863 Triacylglycerol (16:0/18:1(11Z)/16:0) [cytosol] + 0.00132863 Triacylglycerol (16:0/18:1(9Z)/16:0) [cytosol] + 0.00128536 Triacylglycerol (18:0/18:1(9Z)/16:0) [cytosol] + 0.00128838 Triacylglycerol (18:1(11Z)/18:1(11Z)/16:0) [cytosol] + 0.00128838 Triacylglycerol (18:1(11Z)/18:1(9Z)/16:0) [cytosol] + 0.00128838 Triacylglycerol (18:1(9Z)/18:1(11Z)/16:0) [cytosol] + 0.00128838 Triacylglycerol (18:1(9Z)/18:1(9Z)/16:0) [cytosol] + 0.00128536 Triacylglycerol (16:0/18:1(11Z)/18:0) [cytosol] + 0.00128536 Triacylglycerol (16:0/18:1(9Z)/18:0) [cytosol] + 0.00124483 Triacylglycerol (18:0/18:1(9Z)/18:0) [cytosol] + 0.00124766 Triacylglycerol (18:1(11Z)/18:1(11Z)/18:0) [cytosol] + 0.00124766 Triacylglycerol (18:1(11Z)/18:1(9Z)/18:0) [cytosol] + 0.00124766 Triacylglycerol (18:1(9Z)/18:1(11Z)/18:0) [cytosol] + 0.00124766 Triacylglycerol (18:1(9Z)/18:1(9Z)/18:0) [cytosol] + 0.00128838 Triacylglycerol (16:0/18:1(11Z)/18:1(11Z)) [cytosol] + 0.00128838 Triacylglycerol (16:0/18:1(9Z)/18:1(11Z)) [cytosol] + 0.00124766 Triacylglycerol (18:0/18:1(9Z)/18:1(11Z)) [cytosol] + 0.00125051 Triacylglycerol (18:1(11Z)/18:1(11Z)/18:1(11Z)) [cytosol] + 0.00125051 Triacylglycerol (18:1(11Z)/18:1(9Z)/18:1(11Z)) [cytosol] + 0.00125051 Triacylglycerol (18:1(9Z)/18:1(11Z)/18:1(11Z)) [cytosol] + 0.00125051 Triacylglycerol (18:1(9Z)/18:1(9Z)/18:1(11Z)) [cytosol] + 0.00128838 Triacylglycerol (16:0/18:1(11Z)/18:1(9Z)) [cytosol] + 0.00128838 Triacylglycerol (16:0/18:1(9Z)/18:1(9Z)) [cytosol] + 0.00124766 Triacylglycerol (18:0/18:1(9Z)/18:1(9Z)) [cytosol] + 0.00125051 Triacylglycerol (18:1(11Z)/18:1(11Z)/18:1(9Z)) [cytosol] + 0.00125051 Triacylglycerol (18:1(11Z)/18:1(9Z)/18:1(9Z)) [cytosol] + 0.00125051 Triacylglycerol (18:1(9Z)/18:1(11Z)/18:1(9Z)) [cytosol] + 0.00125051 Triacylglycerol (18:1(9Z)/18:1(9Z)/18:1(9Z)) [cytosol] + 0.00129445 Triacylglycerol (16:0/18:1(11Z)/18:3(5Z,9Z,12Z)) [cytosol] + 0.00129445 Triacylglycerol (16:0/18:1(9Z)/18:3(5Z,9Z,12Z)) [cytosol] + 0.00125335 Triacylglycerol (18:0/18:1(9Z)/18:3(5Z,9Z,12Z)) [cytosol] + 0.00125622 Triacylglycerol (18:1(11Z)/18:1(11Z)/18:3(5Z,9Z,12Z)) [cytosol] + 0.00125622 Triacylglycerol (18:1(11Z)/18:1(9Z)/18:3(5Z,9Z,12Z)) [cytosol] + 0.00125622 Triacylglycerol (18:1(9Z)/18:1(11Z)/18:3(5Z,9Z,12Z)) [cytosol] + 0.00125622 Triacylglycerol (18:1(9Z)/18:1(9Z)/18:3(5Z,9Z,12Z)) [cytosol] + 0.0012975 Triacylglycerol (16:0/18:1(11Z)/18:4(5Z,9Z,12Z,15Z)) [cytosol] + 0.0012975 Triacylglycerol (16:0/18:1(9Z)/18:4(5Z,9Z,12Z,15Z)) [cytosol] + 0.00125621 Triacylglycerol (18:0/18:1(9Z)/18:4(5Z,9Z,12Z,15Z)) [cytosol] + 0.0012591 Triacylglycerol (18:1(11Z)/18:1(11Z)/18:4(5Z,9Z,12Z,15Z)) [cytosol] + 0.0012591 Triacylglycerol (18:1(11Z)/18:1(9Z)/18:4(5Z,9Z,12Z,15Z)) [cytosol] + 0.0012591 Triacylglycerol (18:1(9Z)/18:1(11Z)/18:4(5Z,9Z,12Z,15Z)) [cytosol] + 0.0012591 Triacylglycerol (18:1(9Z)/18:1(9Z)/18:4(5Z,9Z,12Z,15Z)) [cytosol] + 0.0370622 Acetate [cytosol] + 0.030046 Propionate (n-C3:0) [cytosol] + 0.0252635 Butyrate (n-C4:0) [cytosol] + 0.0120835 Glycerol [cytosol] + 0.0100836 Chlorophyll a [thylakoid Lumen] + 0.0165469 Chlorophyll b [thylakoid Lumen] + 1.03784e-06 Rhodopsin [eyespot] + 0.000504182 alpha-Carotene [chloroplast] + 0.000100836 Antheraxanthin [thylakoid Lumen] + 0.00141171 beta-Carotene [thylakoid Lumen] + 0.000655436 Loroxanthin [thylakoid Lumen] + 0.00126045 Lutein [thylakoid Lumen] + 0.0005546 Neoxanthin [thylakoid Lumen] + 0.000352927 Violaxanthin [thylakoid Lumen] + 0.000302509 Zeaxanthin [thylakoid Lumen] + 0.001787 NAD+ [cytosol] + 4.5e-05 NADH [cytosol] + 0.000112 NADP+ [cytosol] + 0.000335 NADPH [cytosol] + 2e-06 Biotin [cytosol] + 0.000223 Thiamine monophosphate [cytosol] + 0.000223 FAD [cytosol] + 5.9e-05 Reduced glutathione [cytosol] + 0.0034 Sterol Pool Metabolite [cytosol] → 92.4 ADP [cytosol] + 92.4 H+ [cytosol] + 92.4 Phosphate [cytosol] + 0.866035 tRNA(Ala) [cytosol] + 0.47517 tRNA(Arg) [cytosol] + 0.214593 tRNA(Asn) [cytosol] + 0.214593 tRNA(Asp) [cytosol] + 0.00766402 tRNA(Cys) [cytosol] + 0.256745 tRNA(Gln) [cytosol] + 0.256745 tRNA(Glu) [cytosol] + 0.325721 tRNA(Gly) [cytosol] + 0.00383201 tRNA(His) [cytosol] + 0.103464 tRNA(Ile) [cytosol] + 0.260577 tRNA(Leu) [cytosol] + 0.0574802 tRNA(Lys) [cytosol] + 0.00766402 tRNA(Met) [cytosol] + 0.107296 tRNA(Phe) [cytosol] + 0.149448 tRNA(Pro) [cytosol] + 0.0651442 tRNA(Ser) [cytosol] + 0.260577 tRNA(Thr) [cytosol] + 0.00383201 tRNA(Trp) [cytosol] + 0.00383201 tRNA(Tyr) [cytosol] + 0.187769 tRNA(Val) [cytosol] | several | - | - | - Closed in the default model.
Biomass (mixotrophic) updated | 92.4316 ATP [cytosol] + 92.4 H2O [cytosol] + 0.279255 L-Alanyl-tRNA(Ala) [cytosol] + 0.0936564 L-Arginyl-tRNA(Arg) [cytosol] + 0.0695384 L-Asparaginyl-tRNA(Asn) [cytosol] + 0.0695384 L-Aspartyl-tRNA(Asp) [cytosol] + 0.0122427 L-Cysteinyl-tRNA(Cys) [cytosol] + 0.09182 L-Glutaminyl-tRNA(Gln) [cytosol] + 0.09182 L-Glutamyl-tRNA(Glu) [cytosol] + 0.113857 Glycyl-tRNA(Gly) [cytosol] + 0.0127324 L-Histidyl-tRNA(His) [cytosol] + 0.0379523 L-Isoleucyl-tRNA(Ile) [cytosol] + 0.0930443 L-Leucyl-tRNA(Leu) [cytosol] + 0.0306067 L-Lysine-tRNA (Lys) [cytosol] + 0.0127324 L-Methionyl-tRNA (Met) [cytosol] + 0.0400335 L-Phenylalanyl-tRNA(Phe) [cytosol] + 0.0519089 L-Prolyl-tRNA(Pro) [cytosol] + 0.0208125 L-Seryl-tRNA(Ser) [cytosol] + 0.0345243 L-Threonyl-tRNA(Thr) [cytosol] + 0.00159155 L-Tryptophanyl-tRNA(Trp) [cytosol] + 0.00159155 L-Tyrosyl-tRNA(Tyr) [cytosol] + 0.064274 L-Valyl-tRNA(Val) [cytosol] + 0.00217969 dATP [cytosol] + 0.00387501 dCTP [cytosol] + 0.00387501 dGTP [cytosol] + 0.00217969 dTTP [cytosol] + 0.104206 CTP [cytosol] + 0.104206 GTP [cytosol] + 0.0586156 UTP [cytosol] + 0.00640793 starch n=300 repeat units (80 repeat units amylose, 220 repeat units amylopectin, corresponds to maize starch) [chloroplast] + 0.328363 D-Mannose [cytosol] + 0.524141 L-Arabinose [cytosol] + 0.696996 D-Galactose [cytosol] + 0.0284491 Monogalactosyldiacylglycerol (1-(9Z,12Z,15Z)-octadecatrienoyl,2-(4Z,7Z,10Z,13Z)-hexadecatetraenoyl, 18:3(9Z,12Z,15Z)/16:4(4Z,7Z,10Z,13Z)) [chloroplast] + 0.00324254 Monogalactosyldiacylglycerol (1-(9Z,12Z,15Z)-octadecatrienoyl,2-(7Z,10Z,13Z)-hexadecatrienoyl, 18:3(9Z,12Z,15Z)/16:3(7Z,10Z,13Z)) [chloroplast] + 0.00324254 Monogalactosyldiacylglycerol (1-(9Z,12Z,15Z)-octadecatrienoyl,2-(4Z,7Z,10Z)-hexadecatrienoyl, 18:3(9Z,12Z,15Z)/16:3(4Z,7Z,10Z)) [chloroplast] + 0.00324254 Monogalactosyldiacylglycerol (1-(9Z,12Z)-octadecadienoyl,2-(4Z,7Z,10Z,13Z)-hexadecatetraenoyl, 18:2(9Z,12Z)/16:4(4Z,7Z,10Z,13Z)) [chloroplast] + 0.000404224 Monogalactosyldiacylglycerol (1-(9Z,12Z)-octadecadienoyl,2-(7Z,10Z,13Z)-hexadecatrienoyl, 18:2(9Z,12Z)/16:3(7Z,10Z,13Z)) [chloroplast] + 0.000404224 Monogalactosyldiacylglycerol (1-(9Z,12Z)-octadecadienoyl,2-(4Z,7Z,10Z)-hexadecatrienoyl, 18:2(9Z,12Z)/16:3(4Z,7Z,10Z)) [chloroplast] + 0.00040423 Monogalactosyldiacylglycerol (1-(9Z,12Z,15Z)-octadecatrienoyl,2-(7Z,10Z)-hexadecadienoyl, 18:3(9Z,12Z,15Z)/16:2(7Z,10Z)) [chloroplast] + 0.000403142 Monogalactosyldiacylglycerol (1-(9Z,12Z)-octadecadienoyl,2-(7Z,10Z)-hexadecadienoyl, 18:2(9Z,12Z)/16:2(7Z,10Z)) [chloroplast] + 0.00020103 Monogalactosyldiacylglycerol (1-(9Z,12Z)-octadecadienoyl,2-(7Z)-hexadecenoyl, 18:2(9Z,12Z)/16:1(7Z)) [chloroplast] + 0.00020103 Monogalactosyldiacylglycerol (1-(9Z,12Z)-octadecadienoyl,2-(9Z)-hexadecenoyl, 18:2(9Z,12Z)/16:1(9Z)) [chloroplast] + 0.00020103 Monogalactosyldiacylglycerol (1-(9Z,12Z,15Z)-octadecatrienoyl,2-hexadecanoyl, 18:3(9Z,12Z,15Z)/16:0) [chloroplast] + 0.000200493 Monogalactosyldiacylglycerol (1-(9Z,12Z)-octadecadienoyl,2-hexadecanoyl, 18:2(9Z,12Z)/16:0) [chloroplast] + 0.000269407 Digalactosyldiacylglycerol (1-(9Z,12Z,15Z)-octadecatrienoyl,2-(4Z,7Z,10Z,13Z)-hexadecatetraenoyl, 18:3(9Z,12Z,15Z)/16:4(4Z,7Z,10Z,13Z)) [chloroplast] + 0.000739223 Digalactosyldiacylglycerol (1-(9Z,12Z,15Z)-octadecatrienoyl,2-(7Z,10Z,13Z)-hexadecatrienoyl, 18:3(9Z,12Z,15Z)/16:3(7Z,10Z,13Z)) [chloroplast] + 0.000739223 Digalactosyldiacylglycerol (1-(9Z,12Z,15Z)-octadecatrienoyl,2-(4Z,7Z,10Z)-hexadecatrienoyl, 18:3(9Z,12Z,15Z)/16:3(4Z,7Z,10Z)) [chloroplast] + 0.000536431 Digalactosyldiacylglycerol (1-(9Z,12Z,15Z)-octadecatrienoyl,2-(7Z,10Z)-hexadecadienoyl, 18:3(9Z,12Z,15Z)/16:2(7Z,10Z)) [chloroplast] + 0.000268213 Digalactosyldiacylglycerol (1-(9Z,12Z)-octadecadienoyl,2-(7Z,10Z,13Z)-hexadecatrienoyl, 18:2(9Z,12Z)/16:3(7Z,10Z,13Z)) [chloroplast] + 0.000268213 Digalactosyldiacylglycerol (1-(9Z,12Z)-octadecadienoyl,2-(4Z,7Z,10Z)-hexadecatrienoyl, 18:2(9Z,12Z)/16:3(4Z,7Z,10Z)) [chloroplast] + 0.000535244 Digalactosyldiacylglycerol (1-(9Z,12Z)-octadecadienoyl,2-(7Z,10Z)-hexadecadienoyl, 18:2(9Z,12Z)/16:2(7Z,10Z)) [chloroplast] + 0.000200717 Digalactosyldiacylglycerol (1-(9Z)-octadecenoyl,2-(7Z,10Z,13Z)-hexadecatrienoyl, 18:1(9Z)/16:3(7Z,10Z,13Z)) [chloroplast] + 0.000200717 Digalactosyldiacylglycerol (1-(9Z)-octadecenoyl,2-(4Z,7Z,10Z)-hexadecatrienoyl, 18:1(9Z)/16:3(4Z,7Z,10Z)) [chloroplast] + 0.000400552 Digalactosyldiacylglycerol (1-(9Z)-octadecenoyl,2-(7Z,10Z)-hexadecadienoyl, 18:1(9Z)/16:2(7Z,10Z)) [chloroplast] + 0.00240328 Digalactosyldiacylglycerol (1-(9Z,12Z,15Z)-octadecatrienoyl,2-hexadecanoyl, 18:3(9Z,12Z,15Z)/16:0) [chloroplast] + 0.00030041 Digalactosyldiacylglycerol (1-(9Z,12Z)-octadecadienoyl,2-(7Z)-hexadecenoyl, 18:2(9Z,12Z)/16:1(7Z)) [chloroplast] + 0.00030041 Digalactosyldiacylglycerol (1-(9Z,12Z)-octadecadienoyl,2-(9Z)-hexadecenoyl, 18:2(9Z,12Z)/16:1(9Z)) [chloroplast] + 0.00333054 Digalactosyldiacylglycerol (1-(9Z,12Z)-octadecadienoyl,2-hexadecanoyl, 18:2(9Z,12Z)/16:0) [chloroplast] + 0.000299752 Digalactosyldiacylglycerol (1-(9Z)-octadecenoyl,2-(7Z)-hexadecenoyl, 18:1(9Z)/16:1(7Z)) [chloroplast] + 0.000299752 Digalactosyldiacylglycerol (1-(9Z)-octadecenoyl,2-(9Z)-hexadecenoyl, 18:1(9Z)/16:1(9Z)) [chloroplast] + 0.0017281 Digalactosyldiacylglycerol (1-(9Z)-octadecenoyl,2-hexadecanoyl, 18:1(9Z)/16:0) [chloroplast] + 0.000406767 diacylglyceryl-N,N,N-trimethylhomoserine (18:3(9Z,12Z,15Z)/18:4(5Z,9Z,12Z,15Z)) [cytosol] + 0.00108183 diacylglyceryl-N,N,N-trimethylhomoserine (18:3(9Z,12Z,15Z)/18:3(5Z,9Z,12Z)) [cytosol] + 7.5126e-05 diacylglyceryl-N,N,N-trimethylhomoserine (18:2(9Z,12Z)/18:4(5Z,9Z,12Z,15Z)) [cytosol] + 0.00161842 diacylglyceryl-N,N,N-trimethylhomoserine (18:2(9Z,12Z)/18:3(5Z,9Z,12Z)) [cytosol] + 0.000269737 diacylglyceryl-N,N,N-trimethylhomoserine (18:1(9Z)/18:4(5Z,9Z,12Z,15Z)) [cytosol] + 0.000269737 diacylglyceryl-N,N,N-trimethylhomoserine (18:1(11Z)/18:4(5Z,9Z,12Z,15Z)) [cytosol] + 0.00209495 diacylglyceryl-N,N,N-trimethylhomoserine (16:0/18:4(5Z,9Z,12Z,15Z)) [cytosol] + 0.00040353 diacylglyceryl-N,N,N-trimethylhomoserine (18:2(9Z,12Z)/18:2(9Z,12Z)) [cytosol] + 0.000336279 diacylglyceryl-N,N,N-trimethylhomoserine (18:3(9Z,12Z,15Z)/18:1(9Z)) [cytosol] + 7.45306e-05 diacylglyceryl-N,N,N-trimethylhomoserine (18:2(9Z,12Z)/18:1(9Z)) [cytosol] + 0.000336279 diacylglyceryl-N,N,N-trimethylhomoserine (18:3(9Z,12Z,15Z)/18:1(11Z)) [cytosol] + 7.45306e-05 diacylglyceryl-N,N,N-trimethylhomoserine (18:2(9Z,12Z)/18:1(11Z)) [cytosol] + 0.000403535 diacylglyceryl-N,N,N-trimethylhomoserine (18:1(9Z)/18:3(5Z,9Z,12Z)) [cytosol] + 0.000403535 diacylglyceryl-N,N,N-trimethylhomoserine (18:1(11Z)/18:3(5Z,9Z,12Z)) [cytosol] + 0.00389987 diacylglyceryl-N,N,N-trimethylhomoserine (16:0/18:3(5Z,9Z,12Z)) [cytosol] + 0.000201233 diacylglyceryl-N,N,N-trimethylhomoserine (18:1(9Z)/18:2(9Z,12Z)) [cytosol] + 0.000201233 diacylglyceryl-N,N,N-trimethylhomoserine (18:1(11Z)/18:2(9Z,12Z)) [cytosol] + 7.43346e-05 diacylglyceryl-N,N,N-trimethylhomoserine (18:1(9Z)/18:1(9Z)) [cytosol] + 7.43346e-05 diacylglyceryl-N,N,N-trimethylhomoserine (18:1(9Z)/18:1(11Z)) [cytosol] + 7.43346e-05 diacylglyceryl-N,N,N-trimethylhomoserine (18:1(11Z)/18:1(9Z)) [cytosol] + 7.43346e-05 diacylglyceryl-N,N,N-trimethylhomoserine (18:1(11Z)/18:1(11Z)) [cytosol] + 0.00111119 diacylglyceryl-N,N,N-trimethylhomoserine (16:0/18:2(9Z,12Z)) [cytosol] + 7.6956e-05 diacylglyceryl-N,N,N-trimethylhomoserine (16:0/18:1(9Z)) [cytosol] + 7.6956e-05 diacylglyceryl-N,N,N-trimethylhomoserine (16:0/18:1(11Z)) [cytosol] + 0.000776961 Sulfoquinovosyldiacylglycerol (1-(9Z,12Z,15Z)-octadecatrienoyl,2-hexadecanoyl, 18:3(9Z,12Z,15Z)/16:0) [chloroplast] + 0.000726603 Sulfoquinovosyldiacylglycerol (1-(9Z,12Z)-octadecadienoyl,2-hexadecanoyl, 18:2(9Z,12Z)/16:0) [chloroplast] + 0.000483215 Sulfoquinovosyldiacylglycerol (1-(9Z)-octadecenoyl,2-hexadecanoyl, 18:1(9Z)/16:0) [chloroplast] + 0.000483215 Sulfoquinovosyldiacylglycerol (1-(11Z)-octadecenoyl,2-hexadecanoyl, 18:1(11Z)/16:0) [chloroplast] + 0.00244536 Sulfoquinovosyldiacylglycerol (dihexadecanoyl, n-C16:0) [chloroplast] + 0.00118279 2'-O-all-cis-5,9,12-octadecatrienoyl-sulfoquinovosyldiacylglycerol (2'-18:3(5,9,12)/18:1(9Z)/16:0) [cytosol] + 0.00118279 2'-O-all-cis-5,9,12-octadecatrienoyl-sulfoquinovosyldiacylglycerol (2'-18:3(5,9,12)/18:1(11Z)/16:0) [cytosol] + 0.001185 2'-O-all-cis-5,9,12-octadecatrienoyl-sulfoquinovosyldiacylglycerol (2'-18:3(5,9,12)/18:2(9Z,12Z)/16:0) [cytosol] + 0.00118722 2'-O-all-cis-5,9,12-octadecatrienoyl-sulfoquinovosyldiacylglycerol (2'-18:3(5,9,12)/18:3(9Z,12Z,15Z)/16:0) [cytosol] + 0.001185 2'-O-all-cis-5,9,12,15-octadecatetraenoyl-sulfoquinovosyldiacylglycerol (2'-18:4(5,9,12,15)/18:1(9Z)/16:0) [cytosol] + 0.001185 2'-O-all-cis-5,9,12,15-octadecatetraenoyl-sulfoquinovosyldiacylglycerol (2'-18:4(5,9,12,15)/18:1(11Z)/16:0) [cytosol] + 0.00118721 2'-O-all-cis-5,9,12,15-octadecatetraenoyl-sulfoquinovosyldiacylglycerol (2'-18:4(5,9,12,15)/18:2(9Z,12Z)/16:0) [cytosol] + 0.00118944 2'-O-all-cis-5,9,12,15-octadecatetraenoyl-sulfoquinovosyldiacylglycerol (2'-18:4(5,9,12,15)/18:3(9Z,12Z,15Z)/16:0) [cytosol] + 0.00123218 Phosphatidylglycerol (1-(9Z,12Z,15Z)-octadecatrienoyl,2-(3E)-hexadecenoyl, 18:3(9Z,12Z,15Z)/16:1(3E)) [chloroplast] + 0.000737304 Phosphatidylglycerol (1-(9Z,12Z,15Z)-octadecatrienoyl,2-hexadecanoyl, 18:3(9Z,12Z,15Z)/16:0) [chloroplast] + 0.00335883 Phosphatidylglycerol (1-(9Z,12Z)-octadecadienoyl,2-(3E)-hexadecenoyl, 18:2(9Z,12Z)/16:1(3E)) [chloroplast] + 0.00073531 Phosphatidylglycerol (1-(9Z,12Z)-octadecadienoyl,2-hexadecanoyl, 18:2(9Z,12Z)/16:0) [chloroplast] + 0.000449362 Phosphatidylglycerol (1-(9Z)-octadecenoyl,2-(3E)-hexadecenoyl, 18:1(9Z)/16:1(3E)) [chloroplast] + 0.000449362 Phosphatidylglycerol (1-(11Z)-octadecenoyl,2-(3E)-hexadecenoyl, 18:1(11Z)/16:1(3E)) [chloroplast] + 0.000611114 Phosphatidylglycerol (1-(9Z)-octadecenoyl,2-hexadecanoyl, 18:1(9Z)/16:0) [chloroplast] + 0.000611114 Phosphatidylglycerol (1-(11Z)-octadecenoyl,2-hexadecanoyl, 18:1(11Z)/16:0) [chloroplast] + 0.000196544 phosphatidylethanolamine (18:2(9Z,12Z)/18:3(5Z,9Z,12Z)) [cytosol] + 3.85379e-06 phosphatidylethanolamine (18:1(9Z)/18:4(5Z,9Z,12Z,15Z)) [cytosol] + 9.41615e-05 phosphatidylethanolamine (18:1(9Z)/18:3(5Z,9Z,12Z)) [cytosol] + 0.000127175 phosphatidylethanolamine (18:1(11Z)/18:4(5Z,9Z,12Z,15Z)) [cytosol] + 0.00310733 phosphatidylethanolamine (18:1(11Z)/18:3(5Z,9Z,12Z)) [cytosol] + 0.000653357 phosphatidylethanolamine (18:0/18:4(5Z,9Z,12Z,15Z)) [cytosol] + 0.00234571 phosphatidylethanolamine (18:0/18:3(5Z,9Z,12Z)) [cytosol] + 0.00191944 1-Phosphatidyl-D-myo-inositol (1-(11Z)-octadecenoyl,2-hexadecanoyl, 18:1(11Z)/16:0) [cytosol] + 0.000258387 1-Phosphatidyl-D-myo-inositol (1-(9Z)-octadecenoyl,2-hexadecanoyl, 18:1(9Z)/16:0) [cytosol] + 0.00132863 Triacylglycerol (16:0/18:1(11Z)/16:0) [cytosol] + 0.00132863 Triacylglycerol (16:0/18:1(9Z)/16:0) [cytosol] + 0.00128536 Triacylglycerol (18:0/18:1(9Z)/16:0) [cytosol] + 0.00128838 Triacylglycerol (18:1(11Z)/18:1(11Z)/16:0) [cytosol] + 0.00128838 Triacylglycerol (18:1(11Z)/18:1(9Z)/16:0) [cytosol] + 0.00128838 Triacylglycerol (18:1(9Z)/18:1(11Z)/16:0) [cytosol] + 0.00128838 Triacylglycerol (18:1(9Z)/18:1(9Z)/16:0) [cytosol] + 0.00128536 Triacylglycerol (16:0/18:1(11Z)/18:0) [cytosol] + 0.00128536 Triacylglycerol (16:0/18:1(9Z)/18:0) [cytosol] + 0.00124483 Triacylglycerol (18:0/18:1(9Z)/18:0) [cytosol] + 0.00124766 Triacylglycerol (18:1(11Z)/18:1(11Z)/18:0) [cytosol] + 0.00124766 Triacylglycerol (18:1(11Z)/18:1(9Z)/18:0) [cytosol] + 0.00124766 Triacylglycerol (18:1(9Z)/18:1(11Z)/18:0) [cytosol] + 0.00124766 Triacylglycerol (18:1(9Z)/18:1(9Z)/18:0) [cytosol] + 0.00128838 Triacylglycerol (16:0/18:1(11Z)/18:1(11Z)) [cytosol] + 0.00128838 Triacylglycerol (16:0/18:1(9Z)/18:1(11Z)) [cytosol] + 0.00124766 Triacylglycerol (18:0/18:1(9Z)/18:1(11Z)) [cytosol] + 0.00125051 Triacylglycerol (18:1(11Z)/18:1(11Z)/18:1(11Z)) [cytosol] + 0.00125051 Triacylglycerol (18:1(11Z)/18:1(9Z)/18:1(11Z)) [cytosol] + 0.00125051 Triacylglycerol (18:1(9Z)/18:1(11Z)/18:1(11Z)) [cytosol] + 0.00125051 Triacylglycerol (18:1(9Z)/18:1(9Z)/18:1(11Z)) [cytosol] + 0.00128838 Triacylglycerol (16:0/18:1(11Z)/18:1(9Z)) [cytosol] + 0.00128838 Triacylglycerol (16:0/18:1(9Z)/18:1(9Z)) [cytosol] + 0.00124766 Triacylglycerol (18:0/18:1(9Z)/18:1(9Z)) [cytosol] + 0.00125051 Triacylglycerol (18:1(11Z)/18:1(11Z)/18:1(9Z)) [cytosol] + 0.00125051 Triacylglycerol (18:1(11Z)/18:1(9Z)/18:1(9Z)) [cytosol] + 0.00125051 Triacylglycerol (18:1(9Z)/18:1(11Z)/18:1(9Z)) [cytosol] + 0.00125051 Triacylglycerol (18:1(9Z)/18:1(9Z)/18:1(9Z)) [cytosol] + 0.00129445 Triacylglycerol (16:0/18:1(11Z)/18:3(5Z,9Z,12Z)) [cytosol] + 0.00129445 Triacylglycerol (16:0/18:1(9Z)/18:3(5Z,9Z,12Z)) [cytosol] + 0.00125335 Triacylglycerol (18:0/18:1(9Z)/18:3(5Z,9Z,12Z)) [cytosol] + 0.00125622 Triacylglycerol (18:1(11Z)/18:1(11Z)/18:3(5Z,9Z,12Z)) [cytosol] + 0.00125622 Triacylglycerol (18:1(11Z)/18:1(9Z)/18:3(5Z,9Z,12Z)) [cytosol] + 0.00125622 Triacylglycerol (18:1(9Z)/18:1(11Z)/18:3(5Z,9Z,12Z)) [cytosol] + 0.00125622 Triacylglycerol (18:1(9Z)/18:1(9Z)/18:3(5Z,9Z,12Z)) [cytosol] + 0.0012975 Triacylglycerol (16:0/18:1(11Z)/18:4(5Z,9Z,12Z,15Z)) [cytosol] + 0.0012975 Triacylglycerol (16:0/18:1(9Z)/18:4(5Z,9Z,12Z,15Z)) [cytosol] + 0.00125621 Triacylglycerol (18:0/18:1(9Z)/18:4(5Z,9Z,12Z,15Z)) [cytosol] + 0.0012591 Triacylglycerol (18:1(11Z)/18:1(11Z)/18:4(5Z,9Z,12Z,15Z)) [cytosol] + 0.0012591 Triacylglycerol (18:1(11Z)/18:1(9Z)/18:4(5Z,9Z,12Z,15Z)) [cytosol] + 0.0012591 Triacylglycerol (18:1(9Z)/18:1(11Z)/18:4(5Z,9Z,12Z,15Z)) [cytosol] + 0.0012591 Triacylglycerol (18:1(9Z)/18:1(9Z)/18:4(5Z,9Z,12Z,15Z)) [cytosol] + 0.0370622 Acetate [cytosol] + 0.030046 Propionate (n-C3:0) [cytosol] + 0.0252635 Butyrate (n-C4:0) [cytosol] + 0.0120835 Glycerol [cytosol] + 0.00784283 Chlorophyll a [thylakoid Lumen] + 0.0143406 Chlorophyll b [thylakoid Lumen] + 1.03784e-06 Rhodopsin [eyespot] + 3.95421e-06 alpha-Carotene [chloroplast] + 7.90842e-07 Antheraxanthin [thylakoid Lumen] + 1.10718e-05 beta-Carotene [thylakoid Lumen] + 5.14047e-06 Loroxanthin [thylakoid Lumen] + 9.88553e-06 Lutein [thylakoid Lumen] + 4.34963e-06 Neoxanthin [thylakoid Lumen] + 2.76795e-06 Violaxanthin [thylakoid Lumen] + 2.37253e-06 Zeaxanthin [thylakoid Lumen] + 0.001787 NAD+ [cytosol] + 4.5e-05 NADH [cytosol] + 0.000112 NADP+ [cytosol] + 0.000335 NADPH [cytosol] + 2e-06 Biotin [cytosol] + 0.000223 Thiamine monophosphate [cytosol] + 0.000223 FAD [cytosol] + 5.9e-05 Reduced glutathione [cytosol] + 0.0034 Sterol Pool Metabolite [cytosol] → 92.4 ADP [cytosol] + 92.4 H+ [cytosol] + 92.4 Phosphate [cytosol] + 0.279255 tRNA(Ala) [cytosol] + 0.0936564 tRNA(Arg) [cytosol] + 0.0695384 tRNA(Asn) [cytosol] + 0.0695384 tRNA(Asp) [cytosol] + 0.0122427 tRNA(Cys) [cytosol] + 0.09182 tRNA(Gln) [cytosol] + 0.09182 tRNA(Glu) [cytosol] + 0.113857 tRNA(Gly) [cytosol] + 0.0127324 tRNA(His) [cytosol] + 0.0379523 tRNA(Ile) [cytosol] + 0.0930443 tRNA(Leu) [cytosol] + 0.0306067 tRNA(Lys) [cytosol] + 0.0127324 tRNA(Met) [cytosol] + 0.0400335 tRNA(Phe) [cytosol] + 0.0519089 tRNA(Pro) [cytosol] + 0.0208125 tRNA(Ser) [cytosol] + 0.0345243 tRNA(Thr) [cytosol] + 0.00159155 tRNA(Trp) [cytosol] + 0.00159155 tRNA(Tyr) [cytosol] + 0.064274 tRNA(Val) [cytosol] | several | - | - | - Closed in the default model.

Subsystem: Biomass